One subsystem of Gut microbiome atlas model msp_0143, a genome-scale metabolic model of Parabacteroides sp. CAG:409 (metagenomic species pangenome msp_0143): 78 reactions.
The model file names no subsystems; reactions are grouped by the subsystem or pathway that their identifiers have in BiGG, VMH, KEGG or MetaCyc, so a group may be only a fragment of its pathway.

1. ATP phosphohydrolase (protein-secreting), EC 3.6.1.3, 3.6.1.5, 3.6.1.8, 3.6.1.15, 3.6.3.1, 3.6.3.2, 3.6.3.3, 3.6.3.4, 3.6.3.5, 3.6.3.6, 3.6.3.7, 3.6.3.8, 3.6.3.9, 3.6.3.10, 3.6.3.11, 3.6.3.12, 3.6.3.14, 3.6.3.15, 3.6.3.16, 3.6.3.17, 3.6.3.18, 3.6.3.19, 3.6.3.20, 3.6.3.21, 3.6.3.22, 3.6.3.23, 3.6.3.24, 3.6.3.25, 3.6.3.26, 3.6.3.27, 3.6.3.28, 3.6.3.29, 3.6.3.30, 3.6.3.31, 3.6.3.32, 3.6.3.33, 3.6.3.34, 3.6.3.35, 3.6.3.36, 3.6.3.37, 3.6.3.38, 3.6.3.39, 3.6.3.40, 3.6.3.41, 3.6.3.42, 3.6.3.43, 3.6.3.44, 3.6.3.46, 3.6.3.47, 3.6.3.48, 3.6.3.49, 3.6.3.50, 3.6.3.51, 3.6.3.52, 3.6.3.53, 3.6.4.1, 3.6.4.2, 3.6.4.3, 3.6.4.4, 3.6.4.5, 3.6.4.6, 3.6.4.7, 3.6.4.8, 3.6.4.9, 3.6.4.10, 3.6.4.11, 3.6.1.-
   H2O + ATP => ADP + Phosphate + H+  (cytosol)

2. ATP pyrophosphohydrolase, EC 3.6.1.8
   H2O + ATP => PPi + AMP  (cytosol)

3. ATP pyrophosphate-lyase (cyclizing), EC 4.6.1.1
   ATP => PPi + cAMP  (cytosol)

4. Adenosine 3',5'-phosphate 5'-nucleotidohydrolase, EC 3.1.4.17
   H2O + cAMP => AMP  (cytosol)

5. ATP:AMP phosphotransferase, EC 2.7.4.3
   ATP + AMP <=> 2 ADP  (cytosol)

6. AMP phosphoribohydrolase, EC 3.2.2.4
   H2O + AMP <=> ribose-5-phosphate + Adenine  (cytosol)

7. AMP:pyrophosphate phosphoribosyltransferase, EC 2.4.2.7, 2.4.2.8
   PRPP + Adenine => PPi + AMP  (cytosol)

8. Adenosine ribohydrolase, EC 3.2.2.1, 3.2.2.7, 3.2.2.8
   H2O + Adenosine <=> D-Ribose + Adenine  (cytosol)

9. Guanosine ribohydrolase, EC 3.2.2.1, 3.2.2.8
   H2O + Guanosine <=> D-Ribose + Guanine  (cytosol)

10. Inosine ribohydrolase, EC 3.2.2.1, 3.2.2.2, 3.2.2.8
   H2O + Inosine <=> D-Ribose + HYXN  (cytosol)

11. Xanthosine ribohydrolase, EC 3.2.2.1, 3.2.2.8
   H2O + Xanthosine <=> D-Ribose + XAN  (cytosol)

12. Xanthine:NAD+ oxidoreductase, EC 1.17.1.4, 1.1.1.204
   H2O + NAD + HYXN <=> NADH + H+ + XAN  (cytosol)

13. xanthine:NAD+ oxidoreductase, EC 1.17.1.4, 1.1.1.204
   H2O + NAD + XAN => NADH + H+ + Urate  (cytosol)

14. XMP:pyrophosphate phosphoribosyltransferase, EC 2.4.2.22, 2.4.2.8
   PRPP + XAN => PPi + XMP  (cytosol)

15. IMP:NAD+ oxidoreductase, EC 1.1.1.205
   H2O + NAD + IMP <=> NADH + H+ + XMP  (cytosol)

16. Xanthosine-5'-phosphate:ammonia ligase (AMP-forming), EC 6.3.4.1, 6.3.5.2
   ATP + NH3 + XMP <=> PPi + AMP + H+ + GMP  (cytosol)

17. ATP:(d)GMP phosphotransferase, EC 2.7.4.8
   ATP + GMP <=> ADP + GDP  (cytosol)

18. Guanosine 5'-monophosphate phosphohydrolase, EC 3.1.3.5, 3.1.3.5
   H2O + GMP => Phosphate + H+ + Guanosine  (cytosol)

19. guanosine:orthophosphate ribosyltransferase, EC 2.4.2.1, 2.4.2.15
   Phosphate + H+ + Guanosine <=> Guanine + Ribose 1-phosphate  (cytosol)

20. GMP:pyrophosphate phosphoribosyltransferase, EC 2.4.2.7, 2.4.2.8, 2.4.2.22
   PRPP + Guanine => PPi + GMP  (cytosol)

21. Guanine aminohydrolase, EC 3.5.4.3
   H2O + H+ + Guanine => NH3 + XAN  (cytosol)

22. Xanthosine:orthophosphate ribosyltransferase, EC 2.4.2.1
   Phosphate + H+ + Xanthosine <=> XAN + Ribose 1-phosphate  (cytosol)

23. Adenosine:orthophosphate ribosyltransferase, EC 2.4.2.1
   Phosphate + H+ + Adenosine <=> Adenine + Ribose 1-phosphate  (cytosol)

24. Deoxyadenosine:orthophosphate ribosyltransferase, EC 2.4.2.1, 2.4.2.4
   Phosphate + H+ + Deoxyadenosine <=> Adenine + deoxyribose-1-phosphate  (cytosol)

25. Deoxyguanosine:orthophosphate ribosyltransferase, EC 2.4.2.1, 2.4.2.4
   Phosphate + H+ + Deoxyguanosine <=> Guanine + deoxyribose-1-phosphate  (cytosol)

26. Deoxyinosine:orthophosphate ribosyltransferase, EC 2.4.2.1, 2.4.2.4
   Phosphate + H+ + Deoxyinosine <=> HYXN + deoxyribose-1-phosphate  (cytosol)

27. IMP:pyrophosphate phosphoribosyltransferase, EC 2.4.2.8
   PRPP + HYXN => PPi + IMP  (cytosol)

28. Inosine 5'-monophosphate phosphohydrolase, EC 3.1.3.5, 3.1.3.5
   H2O + IMP => Phosphate + H+ + Inosine  (cytosol)

29. inosine:orthophosphate ribosyltransferase, EC 2.4.2.1, 2.4.2.15
   Phosphate + H+ + Inosine <=> HYXN + Ribose 1-phosphate  (cytosol)

30. IMP 1,2-hydrolase (decyclizing), EC 3.5.4.10
   H2O + IMP <=> FAICAR  (cytosol)

31. IMP:L-aspartate ligase (GDP-forming), EC 6.3.4.4
   GTP + L-Aspartate + IMP <=> Phosphate + GDP + 2 H+ + Adenylosuccinate  (cytosol)

32. N6-(1,2-Dicarboxyethyl)AMP AMP-lyase, EC 4.3.2.2
   Adenylosuccinate <=> AMP + Fumarate  (cytosol)

33. 1-(5'-Phosphoribosyl)-5-amino-4-(N-succinocarboxamide)-imidazole, EC 4.3.2.2
   SAICAR <=> Fumarate + AICAR  (cytosol)

34. 10-Formyltetrahydrofolate:5'-phosphoribosyl-5-amino-4-, EC 2.1.2.3
   10-Formyltetrahydrofolate + AICAR => Tetrahydrofolate + FAICAR  (cytosol)

35. Xanthosine-5'-phosphate:L-glutamine amido-ligase (AMP-forming), EC 6.3.5.2
   H2O + ATP + L-Glutamine + XMP => PPi + AMP + L-Glutamate + H+ + GMP  (cytosol)

36. Xanthosine 5'-phosphate phosphohydrolase, EC 3.1.3.5, 3.1.3.5
   H2O + XMP => Phosphate + H+ + Xanthosine  (cytosol)

37. Adenosine 5'-monophosphate phosphohydrolase, EC 3.1.3.5, 3.1.3.5
   H2O + AMP => Phosphate + H+ + Adenosine  (cytosol)

38. ATP:adenosine 5'-phosphotransferase, EC 2.7.1.20, 2.7.1.74
   ATP + Adenosine => ADP + AMP  (cytosol)

39. P1,P3-Bis(5'-adenosyl) triphosphate adenylohydrolase, EC 3.6.1.29
   H2O + ApppA => ADP + AMP  (cytosol)

40. ATP:nucleoside-diphosphate phosphatransferase, EC 2.7.4.6
   ATP + GDP <=> ADP + GTP  (cytosol)

41. ATP:nucleoside-diphosphate phosphatransferase, EC 2.7.4.6
   ATP + NDP <=> ADP + NTP  (cytosol)

42. Guanosine 5'-triphosphate pyrophosphohydrolase, EC 3.6.1.8, 3.6.1.19
   H2O + GTP => PPi + GMP  (cytosol)

43. ATP:GTP 3'-pyrophosphotransferase, EC 2.7.6.5
   ATP + GTP => AMP + Guanosine 5'-triphosphate,3'-diphosphate  (cytosol)

44. Guanosine 3'-diphosphate 5'-triphosphate 5'-phosphohydrolase, EC 3.6.1.11, 3.6.1.40
   H2O + Guanosine 5'-triphosphate,3'-diphosphate => Phosphate + H+ + Guanosine 3',5'-bis(diphosphate)  (cytosol)

45. GTP:pyruvate O2-phosphotransferase, EC 2.7.1.40
   GDP + Phosphoenolpyruvate => Pyruvate + GTP  (cytosol)

46. GTP pyrophosphate-lyase (cyclizing), EC 4.6.1.1, 4.6.1.2
   GTP => PPi + cGMP  (cytosol)

47. ATP:nucleoside-diphosphate phosphatransferase, EC 2.7.4.6
   ATP + IDP <=> ADP + ITP  (cytosol)

48. Inosine 5'-triphosphate pyrophosphohydrolase, EC 3.6.1.8, 3.6.1.19
   H2O + ITP => PPi + IMP  (cytosol)

49. ADPribose ribophosphohydrolase, EC 3.6.1.13
   H2O + ADPribose => AMP + ribose-5-phosphate  (cytosol)

50. 5-Phosphoribosylamine:pyrophosphate phosphoribosyltransferase, EC 2.4.2.14
   H2O + L-Glutamine + PRPP => PPi + L-Glutamate + 5-Phosphoribosylamine  (cytosol)

51. 5-Phospho-D-ribosylamine:glycine ligase (ADP-forming), EC 6.3.4.13
   ATP + Glycine + 5-Phosphoribosylamine => ADP + Phosphate + H+ + GAR  (cytosol)

52. 10-Formyltetrahydrofolate:5'-phosphoribosylglycinamide, EC 2.1.2.2
   10-Formyltetrahydrofolate + GAR => H+ + Tetrahydrofolate + N-Formyl-GAR  (cytosol)

53. 5'-Phosphoribosylformylglycinamide:L-glutamine amido-ligase, EC 6.3.5.3
   H2O + ATP + L-Glutamine + N-Formyl-GAR => ADP + Phosphate + L-Glutamate + H+ + 5'-Phosphoribosylformylglycinamidine  (cytosol)

54. 2-(Formamido)-N1-(5-phosphoribosyl)acetamidine cyclo-ligase, EC 6.3.3.1
   ATP + 5'-Phosphoribosylformylglycinamidine <=> ADP + Phosphate + H+ + AIR  (cytosol)

55. XTP pyrophosphohydrolase, EC 3.6.1.19
   H2O + XTP => PPi + XMP  (cytosol)

56. ATP:nucleoside-diphosphate phosphatransferase, EC 2.7.4.6
   ATP + dIDP <=> ADP + dITP  (cytosol)

57. 2'-Deoxyinosine-5'-triphosphate pyrophosphohydrolase, EC 3.6.1.19
   H2O + dITP => PPi + dIMP  (cytosol)

58. 2',3'-Cyclic AMP 3'-nucleotidohydrolase, EC 3.1.4.16
   H2O + 2',3'-Cyclic AMP => 3'-AMP  (cytosol)

59. 3'-Adenosine monophosphate phosphohydrolase, EC 3.1.3.6
   H2O + 3'-AMP => Phosphate + H+ + Adenosine  (cytosol)

60. 1-(5'-Phosphoribosyl)-5-amino-4-imidazolecarboxamide:pyrophosphate, EC 2.4.2.7
   PRPP + 5-Amino-4-imidazolecarboxyamide => PPi + AICAR  (cytosol)

61. 1-(5-Phosphoribosyl)-5-amino-4-carboxyimidazole:L-aspartate ligase, EC 6.3.2.6
   ATP + L-Aspartate + 5'-Phosphoribosyl-4-carboxy-5-aminoimidazole => ADP + Phosphate + 2 H+ + SAICAR  (cytosol)

62. 2',3'-Cyclic GMP 3'-nucleotidohydrolase, EC 3.1.4.16
   H2O + 2',3'-Cyclic GMP => Gp  (cytosol)

63. Guanosine 3'-phosphate phosphohydrolase, EC 3.1.3.6
   H2O + Gp => Phosphate + H+ + Guanosine  (cytosol)

64. 5-Hydroxyisourate amidohydrolase, EC 3.5.2.17
   H2O + 5-Hydroxyisourate => H+ + 5-Hydroxy-2-oxo-4-ureido-2,5-dihydro-1H-imidazole-5-carboxylate  (cytosol)

65. 5-carboxyamino-1-(5-phospho-D-ribosyl)imidazole carboxymutase, EC 5.4.99.18
   5'-Phosphoribosyl-4-carboxy-5-aminoimidazole => H+ + 5-phosphoribosyl-5-carboxyaminoimidazole  (cytosol)

66. Ribonucleotide reductase: GDP, EC 1.17.4.1
   GDP + trdrd => H2O + dGDP + trdox  (cytosol)

67. ATP:nucleoside-diphosphate phosphatransferase, EC 2.7.4.6
   ATP + dGDP <=> ADP + dGTP  (cytosol)

68. 2'-Deoxyguanosine 5'-triphosphate pyrophosphohydrolase, EC 3.6.1.19
   H2O + dGTP => PPi + dGMP  (cytosol)

69. 2'-Deoxyguanosine 5'-monophosphate phosphohydrolase, EC 3.1.3.5, 3.1.3.5
   H2O + dGMP => Phosphate + H+ + Deoxyguanosine  (cytosol)

70. dGTP triphosphohydrolase, EC 3.1.5.1
   H+ + Deoxyguanosine + Triphosphate => H2O + dGTP  (cytosol)

71. ATP:(d)GMP phosphotransferase, EC 2.7.4.12, 2.7.4.8
   ATP + dGMP <=> ADP + dGDP  (cytosol)

72. dATP:pyruvate O2-phosphotransferase, EC 2.7.1.40
   Phosphoenolpyruvate + dGDP => Pyruvate + dGTP  (cytosol)

73. Ribonucleotide reductase: GTP, EC 1.17.4.2
   GTP + trdrd => H2O + dGTP + trdox  (cytosol)

74. ADP:ATP adenylyltransferase, EC 2.7.7.53
   Phosphate + H+ + AppppA => ATP + ADP  (cytosol)

75. 3'-Phosphoadenylylsulfate nucleotidohydrolase, EC 3.6.1.9, 3.6.2.2
   H2O + 3-phosphoadenylylsulfate => Adenosine 3-5-bisphosphate + Sulfate + H+  (cytosol)

76. ATP:sulfate adenylyltransferase, EC 2.7.7.4
   ATP + Sulfate + H+ => PPi + APS  (cytosol)

77. ATP:adenylylsulfate 3'-phosphotransferase, EC 2.7.1.25
   ATP + APS => ADP + 3-phosphoadenylylsulfate  (cytosol)

78. APS:ATP adenylyltransferase, EC 2.7.7.53
   ATP + APS => Sulfate + H+ + AppppA  (cytosol)

Subsystem: Purine metabolism